Results_SteadyCom_no_CO2_0.2 (Riemer1818/cattlelyst_models_2021): Reactions with no subsystem (part 2 of 11)
Organism: an organism or community that the file does not name
2026 reactions and 1396 genes.

175. 1-hydroxy-2-methyl-2-(E)-butenyl 4-diphosphate reductase (dmpp) (MDMPPS)
   1-hydroxy-2-methyl-2-(E)-butenyl 4-diphosphate + H(+) + NADH(2-) => Dimethylallyl diphosphate + H2O + NAD(+)  (cytosol)
   Genes: MCA1815

176. Dimethylallyltranstransferase (MDMATT)
   Dimethylallyl diphosphate + Isopentenyl diphosphate => Geranyl diphosphate + diphosphate(3-)  (cytosol)
   Genes: MCA0818

177. Geranyltranstransferase (MGRTT)
   Geranyl diphosphate + Isopentenyl diphosphate => Farnesyl diphosphate + diphosphate(3-)  (cytosol)
   Genes: MCA0818

178. Heme O synthase (MHEMEOS)
   Farnesyl diphosphate + H2O + heme b => ferroheme o + diphosphate(3-)  (cytosol)
   Genes: MCA0062

179. Heme A synthase (MHEMEAS)
   H2O + ferroheme o <=> 4 H(+) + heme a  (cytosol)
   Genes: MCA1778

180. Hydroxybenzoate octaprenyltransferase (MHBZOPT)
   4-hydroxybenzoate + all-trans-Octaprenyl diphosphate <=> 4-hydroxy-3-octaprenylbenzoate + diphosphate(3-)  (cytosol)
   Genes: MCA1336

181. Histidyl-tRNA synthetase (MHISTRS)
   AMP + L-histidyl-tRNA(His) + diphosphate(3-) => ATP + L-histidine zwitterion + tRNA(His)  (cytosol)
   Genes: MCA2889 Closed in the default model.

182. HISDC (MHISDC)
   H(+) + L-histidine zwitterion => CO(2) + histaminium  (cytosol)
   Genes: MCA2307

183. Isoleucyl-tRNA synthetase (MILETRS)
   AMP + L-isoleucyl-tRNA(Ile) + diphosphate(3-) => ATP + L-isoleucine zwitterion + tRNA(Ile)  (cytosol)
   Genes: MCA2253 Closed in the default model.

184. Leucyl-tRNA synthetase (MLEUTRS)
   AMP + Leu-tRNA(Leu) + diphosphate(3-) => ATP + L-leucine zwitterion + tRNA(Leu)  (cytosol)
   Genes: MCA1453 Closed in the default model.

185. Methionyl-tRNA synthetase (MMETTRS)
   AMP + Met-tRNA(Met) + diphosphate(3-) => ATP + L-methionine zwitterion + tRNA(Met)  (cytosol)
   Genes: MCA0016 Closed in the default model.

186. Methionine adenosyltransferase (MMETAT)
   ATP + H2O + L-methionine zwitterion => S-adenosyl-L-methionine + phosphate + diphosphate(3-)  (cytosol)
   Genes: MCA0139 or MCA0450

187. Uroporphyrinogen methyltransferase (MUPP3MT)
   2 S-adenosyl-L-methionine + uroporphyrinogen III(8-) => 2 S-adenosyl-L-homocysteine + dihydrosirohydrochlorin + H(+)  (cytosol)
   Genes: MCA2089 or MCA3061

188. Sirohydrochlorin cobaltochelatase (MSHCHCC)
   Co(2+) + dihydrosirohydrochlorin => cobalt-sirohydrochlorin + 3 H(+)  (cytosol)
   Genes: MCA2299

189. Sirohydrochlorin dehydrogenase (NAD) (MSHCHD2)
   dihydrosirohydrochlorin + NAD(+) => H(+) + NADH(2-) + sirohydrochlorin  (cytosol)
   Genes: MCA2089

190. Cinnamate dioxygenase (MCINNDO)
   (2E)-3-phenylprop-2-enoate + H(+) + NADH(2-) + dioxygen => (2E)-3-(cis-5,6-dihydroxycyclohexa-1,3-dien-1-yl)prop-2-enoate + NAD(+)  (cytosol)
   Genes: MCA0987

191. formate:NADP+ oxidoreductase (MFDH)
   formate + NAD(+) => CO(2) + NADH(2-)  (cytosol)
   Genes: (MCA2576 or MCA1391 or MCA1210) and (MCA1393 or MCA1208) and (MCA1209 or MCA1392) and MCA1390 and MCA1389

192. CYRDAR - Gapfilling (MCYRDAR_GAPFILLING)
   2 cob(II)yrinic acid a,c diamide(4-) + NADH(2-) => 2 Cob(I)yrinate a,c diamide + H(+) + NAD(+)  (cytosol)

193. CYRDAAT (MCYRDAAT)
   ATP + Cob(I)yrinate a,c diamide + H(+) => adenosylcob(III)yrinate a,c-diamide + triphosphate(4-)  (cytosol)
   Genes: MCA1814 or MCA2291

194. Adenosylcobyric acid synthase (glutamine-hydrolysing) (MADCYRS)
   adenosylcob(III)yrinate a,c-diamide + 4 ATP + 4 L-glutamine zwitterion + 4 H2O => adenosylcobyrate + 4 ADP + 4 L-glutamate + 4 H(+) + 4 phosphate  (cytosol)
   Genes: MCA2304

195. ADCPS1 (MADCPS1)
   adenosylcobyrate + (2R)-2-hydroxypropylammonium + ATP => adenosylcobinamide + ADP + H(+) + phosphate  (cytosol)
   Genes: MCA2287 or MCA2288

196. ADOCBIAH (MADOCBIAH)
   adenosylcobyrate + (2R)-2-hydroxypropylammonium <=> adenosylcobinamide + H2O  (cytosol)
   Genes: MCA2287 or MCA2288

197. Adenosyl cobinamide kinase (MADOCBIK)
   adenosylcobinamide + ATP => adenosylcobinamide phosphate(1-) + ADP + H(+)  (cytosol)
   Genes: MCA0462

198. Adenosyl cobinamide phosphate guanyltransferase (MACBIPGT)
   adenosylcobinamide phosphate(1-) + GTP + H(+) => adenosylcobinamide-GDP + diphosphate(3-)  (cytosol)
   Genes: MCA0462

199. Adenosylcobalamin 5'-phosphate synthase (MADOCBLS)
   adenosylcobinamide-GDP + alpha-ribazole <=> adenosylcobalamin + GMP(3-) + H(+)  (cytosol)
   Genes: MCA0465

200. Guanylate kinase (GMP:ATP) (MGK1)
   ATP + GMP(3-) => ADP + GDP(2-)  (cytosol)
   Genes: MCA2975

201. Mannose-1-phosphate guanylyltransferase (GDP) (MMAN1PT2)
   GDP-alpha-D-mannose + phosphate <=> GDP(2-) + H(+) + alpha-D-mannose 1-phosphate(2-)  (cytosol)
   Genes: MCA2033

202. Nucleoside-diphosphate kinase (ATP:GDP) (MNDPK1)
   ADP + GTP <=> ATP + GDP(2-)  (cytosol)
   Genes: MCA2886 or MCA2597

203. Ribonucleoside-diphosphate reductase (GDP) (MRNDR2)
   GDP(2-) + thioredoxin => dGDP + H2O + thioredoxin disulfide  (cytosol)
   Genes: MCA1634 or MCA1637 or MCA2543

204. Deoxyguanylate kinase (dGMP:ATP) (MDGK1)
   ATP + dGMP(2-) <=> ADP + dGDP  (cytosol)
   Genes: MCA2975

205. Nucleoside-diphosphate kinase (ATP:dGDP) (MNDPK5)
   ATP + dGDP <=> ADP + dGTP(3-)  (cytosol)
   Genes: MCA2886 or MCA2597

206. Nucleoside triphosphate pyrophosphorylase (dgtp) (MNTPP1)
   dGTP(3-) + H2O => dGMP(2-) + H(+) + diphosphate(3-)  (cytosol)
   Genes: MCA3023 Closed in the default model.

207. 5'-nucleotidase (dGMP) (MNTD8)
   dGMP(2-) + H2O <=> 2'-deoxyguanosine + phosphate  (cytosol)
   Genes: MCA0448 or MCA0827 or MCA1322 or MCA2418

208. DGNSKm (MDGNSKm)
   ATP + 2'-deoxyguanosine => ADP + dGMP(2-) + H(+)  (cytosol)
   Genes: MCA0448 or MCA0827 or MCA1322 or MCA2418

209. Nicotinamide-nucleotide adenylyltransferase (MNMNAT)
   ATP + H(+) + beta-nicotinamide D-ribonucleotide <=> NAD(+) + diphosphate(3-)  (cytosol)
   Genes: MCA1879

210. Glyceraldehyde-3-phosphate dehydrogenase (MGAPD)
   D-glyceraldehyde 3-phosphate + NAD(+) + phosphate <=> 3-phosphonato-D-glyceroyl phosphate(4-) + H(+) + NADH(2-)  (cytosol)
   Genes: MCA2598

211. 1 H(+) + 1 3-phosphonato-D-glyceroyl phosphate(4-) + 1 NADPH = 1 NADP(+) + 1 D-glyceraldehyde 3-phosphate + 1 phosphate (MGAPDH_nadp)
   D-glyceraldehyde 3-phosphate + NADP(+) + phosphate <=> 3-phosphonato-D-glyceroyl phosphate(4-) + H(+) + NADPH  (cytosol)
   Genes: MCA2598

212. Phosphoglycerate kinase (MPGK)
   3-phosphonato-D-glyceroyl phosphate(4-) + ADP <=> 3-phospho-D-glycerate + ATP  (cytosol)
   Genes: MCA2021

213. Phosphoglycerate mutase (MPGM)
   3-phospho-D-glycerate <=> 2-phospho-D-glycerate  (cytosol)
   Genes: MCA0753 or MCA1249

214. Enolase (MENO)
   2-phospho-D-glycerate <=> H2O + phosphoenolpyruvate  (cytosol)
   Genes: MCA1933 or MCA2515

215. 3-deoxy-D-arabino-heptulosonate 7-phosphate synthetase (MDDPA)
   D-erythrose 4-phosphate(2-) + H2O + phosphoenolpyruvate => 7-phospho-2-dehydro-3-deoxy-D-arabino-heptonate + phosphate  (cytosol)
   Genes: MCA1076

216. 3-dehydroquinate synthase (MDHQS)
   7-phospho-2-dehydro-3-deoxy-D-arabino-heptonate => (-)-3-dehydroquinate + phosphate  (cytosol)
   Genes: MCA0331

217. 1 H2O + 1 3-Dehydroshikimate = 1 (-)-3-dehydroquinate (MDQDHi)
   (-)-3-dehydroquinate => 3-Dehydroshikimate + H2O  (cytosol)
   Genes: MCA1044

218. 1 H(+) + 1 NADPH + 1 3-Dehydroshikimate = 1 NADP(+) + 1 shikimate (MSHK3Di)
   3-Dehydroshikimate + H(+) + NADPH => NADP(+) + shikimate  (cytosol)
   Genes: MCA2794

219. 1 H(+) + 1 6-O-phosphono-D-glucono-1,5-lactone + 1 NADPH = 1 NADP(+) + 1 beta-D-glucose 6-phosphate(2-) (MG6PDH2)
   beta-D-glucose 6-phosphate(2-) + NADP(+) => 6-O-phosphono-D-glucono-1,5-lactone + H(+) + NADPH  (cytosol)
   Genes: MCA0025 or MCA2971

220. 6-phosphogluconolactonase (MPGL)
   6-O-phosphono-D-glucono-1,5-lactone + H2O => 6-phosphonatooxy-D-gluconate + H(+)  (cytosol)
   Genes: MCA0024 or MCA2970

221. 6-phosphogluconate dehydratase (MEDD)
   6-phosphonatooxy-D-gluconate => 2-dehydro-3-deoxy-6-phosphonato-D-gluconate(3-) + H2O  (cytosol)
   Genes: MCA0037

222. 2-dehydro-3-deoxy-phosphogluconate aldolase (MEDA)
   2-dehydro-3-deoxy-6-phosphonato-D-gluconate(3-) => D-glyceraldehyde 3-phosphate + pyruvate  (cytosol)
   Genes: MCA0038

223. 1-deoxy-D-xylulose 5-phosphate synthase (MDXPS)
   D-glyceraldehyde 3-phosphate + H(+) + pyruvate => CO(2) + 1-deoxy-D-xylulose 5-phosphate(2-)  (cytosol)
   Genes: MCA0817

224. 1-deoxy-D-xylulose reductoisomerase (MDXPRIi)
   1-deoxy-D-xylulose 5-phosphate(2-) + H(+) + NADPH => 2-C-methyl-D-erythritol 4-phosphate(2-) + NADP(+)  (cytosol)
   Genes: MCA0573

225. 2-C-methyl-D-erythritol 4-phosphate cytidylyltransferase (MMEPCT)
   2-C-methyl-D-erythritol 4-phosphate(2-) + CTP(3-) + H(+) => 4-CDP-2-C-methyl-D-erythritol(2-) + diphosphate(3-)  (cytosol)
   Genes: MCA2517

226. 4-(cytidine 5'-diphospho)-2-C-methyl-D-erythritol kinase (MCDPMEK)
   4-CDP-2-C-methyl-D-erythritol(2-) + ATP => 4-CDP-2-C-methyl-D-erythritol 2-phosphate + ADP + H(+)  (cytosol)
   Genes: MCA1055

227. 2-C-methyl-D-erythritol 2,4-cyclodiphosphate synthase (MMECDPS)
   4-CDP-2-C-methyl-D-erythritol 2-phosphate => 2-C-methyl-D-erythritol 2,4-cyclic diphosphate(2-) + CMP  (cytosol)
   Genes: MCA2518

228. 2C-methyl-D-erythritol 2,4 cyclodiphosphate dehydratase (MMECDPDH5)
   2-C-methyl-D-erythritol 2,4-cyclic diphosphate(2-) + 2 Flavodoxin reduced + H(+) => 2 Flavodoxin semi oxidized + 1-hydroxy-2-methyl-2-(E)-butenyl 4-diphosphate + H2O  (cytosol)
   Genes: MCA2483

229. Pyruvate flavodoxin oxidoreductase (MPFOR)
   CoA + Flavodoxin semi oxidized + pyruvate => acetyl-CoA(4-) + CO(2) + Flavodoxin reduced + H(+)  (cytosol)
   Genes: MCA0769

230. CITMCOALm (MCITMCOALm)
   acetyl-CoA(4-) + pyruvate <=> (3S)-citramalyl-CoA(5-)  (cytosol)
   Genes: MCA1739

231. Citrate synthase (MCS)
   acetyl-CoA(4-) + H2O + oxaloacetate => citrate + CoA + H(+)  (cytosol)
   Genes: MCA0847

232. ATP-Citrate lyase (MACITL)
   ATP + citrate + CoA => acetyl-CoA(4-) + ADP + oxaloacetate + phosphate  (cytosol)
   Genes: MCA0847

233. Glucosamine-1-phosphate N-acetyltransferase (MG1PACT)
   acetyl-CoA(4-) + alpha-D-glucosamine 1-phosphate(1-) => N-acetyl-alpha-D-glucosamine 1-phosphate(2-) + CoA + H(+)  (cytosol)
   Genes: MCA0014

234. UDP-N-acetylglucosamine diphosphorylase (MUAGDP)
   N-acetyl-alpha-D-glucosamine 1-phosphate(2-) + H(+) + UTP (3-) => diphosphate(3-) + UDP-N-acetyl-alpha-D-glucosamine(2-)  (cytosol)
   Genes: MCA0014

235. Nucleoside triphosphate pyrophosphorylase (xtp) (MNTPP11)
   H(+) + diphosphate(3-) + 5'-xanthylate(2-) => H2O + XTP(3-)  (cytosol)
   Genes: MCA3023 Closed in the default model.

236. Nucleoside triphosphate pyrophosphorylase (utp) (MNTPP8)
   H(+) + diphosphate(3-) + UMP(2-) => H2O + UTP (3-)  (cytosol)
   Genes: MCA0046 or MCA3023 Closed in the default model.

237. CTP synthase (glutamine) (MCTPS2)
   ATP + L-glutamine zwitterion + H2O + UTP (3-) => ADP + CTP(3-) + L-glutamate + 2 H(+) + phosphate  (cytosol)
   Genes: MCA2513

238. DCTPD2 (MDCTPD2)
   CTP(3-) + H2O + H(+) => Ammonium + UTP (3-)  (cytosol)
   Genes: MCA0053

239. UTP-glucose-1-phosphate uridylyltransferase (irreversible) (MGALUi)
   alpha-D-glucose 1-phosphate(2-) + H(+) + UTP (3-) => diphosphate(3-) + UDP-D-glucose(2-)  (cytosol)
   Genes: MCA2203

240. Phenylacetate-CoA ligase (MPACCOAL)
   AMP + phenylacetyl-CoA(4-) + diphosphate(3-) => ATP + CoA + phenylacetate  (cytosol)
   Genes: MCA1132

241. Phenylalanyl-tRNA synthetase (MPHETRS)
   AMP + L-phenylalanyl-tRNA(Phe) + diphosphate(3-) => ATP + L-phenylalanine + tRNA(Phe)  (cytosol)
   Genes: MCA0697 or MCA0698 Closed in the default model.

242. Phenylalanine transaminase (MPHETA1)
   2-oxoglutarate + L-phenylalanine <=> L-glutamate + keto-phenylpyruvate  (cytosol)
   Genes: MCA1113 or MCA1417 or MCA2202

243. Glutamine synthetase (MGLNS)
   ATP + L-glutamate + Ammonium => ADP + L-glutamine zwitterion + H(+) + phosphate  (cytosol)
   Genes: MCA1677

244. 4-amino-4-deoxychorismate synthase (MADCS)
   chorismate(2-) + L-glutamine zwitterion => 4-amino-4-deoxychorismate(1-) + L-glutamate  (cytosol)
   Genes: MCA2870

245. 4-aminobenzoate synthase (MADCL)
   4-amino-4-deoxychorismate(1-) => 4-aminobenzoate + H(+) + pyruvate  (cytosol)
   Genes: MCA1998

246. DHPS (MDHPS)
   2-amino-6-(hydroxymethyl)-7,8-dihydropteridin-4-ol + 4-aminobenzoate => 7,8-dihydropteroate + H2O  (cytosol)
   Genes: MCA2317

247. Dihydropteroate synthase (MDHPS2)
   2-Amino-4-hydroxy-6-hydroxymethyl-7,8-dihydropteridine diphosphate + 4-aminobenzoate => 7,8-dihydropteroate + diphosphate(3-)  (cytosol)
   Genes: MCA2317

248. Phosphopantothenate-cysteine ligase (MPPNCL2)
   (R)-4'-phosphopantothenate + CTP(3-) + L-cysteine zwitterion <=> N-[(R)-4-phosphonatopantothenoyl]-L-cysteinate + CMP + H(+) + diphosphate(3-)  (cytosol)
   Genes: MCA2784

249. ATP:pantothenoyl-L-cysteine 4'-phosphotransferase (MAPCPT)
   N-[(R)-4-phosphonatopantothenoyl]-L-cysteinate + ADP + H(+) => ATP + N-[(R)-pantothenoyl]-L-cysteinate  (cytosol)
   Genes: MCA1780

250. PPNCL3 (MPPNCL3)
   N-[(R)-4-phosphonatopantothenoyl]-L-cysteinate + AMP + H(+) + diphosphate(3-) => (R)-4'-phosphopantothenate + ATP + L-cysteine zwitterion  (cytosol)
   Genes: MCA2784

251. Cysteine Desulfhydrase (MCYSDS)
   L-cysteine zwitterion + H2O => hydrogen sulfide + Ammonium + pyruvate  (cytosol)
   Genes: MCA1021

252. Cysteine synthase (MCYSS)
   O-acetyl-L-serine zwitterion + hydrogen sulfide => acetate + L-cysteine zwitterion + H(+)  (cytosol)
   Genes: MCA1022 or MCA1899

253. Citrate lyase (MCITL)
   citrate <=> acetate + oxaloacetate  (cytosol)
   Genes: MCA0847

254. CYSS2 (MCYSS2)
   acetate + S-sulfo-L-cysteine => O-acetyl-L-serine zwitterion + trioxidosulfanidosulfate(1-)  (cytosol)
   Genes: MCA1899

255. Cysteine synthase, thioredoxin (MCYSS_trdrd)
   O-acetyl-L-serine zwitterion + thioredoxin + trioxidosulfanidosulfate(1-) => acetate + L-cysteine zwitterion + H(+) + HSO(3)(-) + thioredoxin disulfide  (cytosol)
   Genes: MCA1022 or MCA1899 Closed in the default model.

256. Cysteinyl-tRNA synthetase (MCYSTRS)
   ATP + L-cysteine zwitterion + tRNA(Cys) => AMP + L-cysteinyl-tRNA(Cys) + diphosphate(3-)  (cytosol)
   Genes: MCA0509 Closed in the default model.

257. Prolyl-tRNA synthetase (MPROTRS)
   AMP + diphosphate(3-) + L-prolyl-tRNA(Pro) => ATP + L-proline + tRNA(Pro)  (cytosol)
   Genes: MCA2013

258. Proline dehydrogenase (MPROD2)
   FAD + L-proline => (S)-1-pyrroline-5-carboxylate + FADH2 + H(+)  (cytosol)

259. G5SADs GAPFILLING c (MG5SADs_GAPFILLING)
   L-glutamic 5-semialdehyde zwitterion <=> (S)-1-pyrroline-5-carboxylate + H2O + H(+)  (cytosol)

260. Pyrroline-5-carboxylate reductase (MP5CR)
   (S)-1-pyrroline-5-carboxylate + 2 H(+) + NADPH => NADP(+) + L-proline  (cytosol)
   Genes: MCA1535

261. Glutamate dehydrogenase (NADP) (MGLUDy)
   L-glutamate + H2O + NADP(+) => 2-oxoglutarate + H(+) + NADPH + Ammonium  (cytosol)
   Genes: MCA1030 or MCA1684 or MCA2039 or MCA2040 or MCA2202

262. Glutamate synthase  NADH2 (MGLUSx)
   2-oxoglutarate + L-glutamine zwitterion + H(+) + NADH(2-) => 2 L-glutamate + NAD(+)  (cytosol)
   Genes: MCA2039 or MCA2040 or MCA1030 or MCA1684 or MCA2202 or MCA0472 or MCA0542 or MCA2127

263. Glutamate 5-kinase (MGLU5K)
   ATP + L-glutamate => ADP + L-gamma-glutamyl phosphate(2-)  (cytosol)
   Genes: MCA2249

264. Glutamate-5-semialdehyde dehydrogenase (MG5SD)
   L-gamma-glutamyl phosphate(2-) + H(+) + NADPH => L-glutamic 5-semialdehyde zwitterion + NADP(+) + phosphate  (cytosol)
   Genes: MCA1880

265. Glutamate synthase (NADPH) (MGLUSy)
   2-oxoglutarate + L-glutamine zwitterion + H(+) + NADPH <=> 2 L-glutamate + NADP(+)  (cytosol)
   Genes: MCA2039 or MCA2040 or MCA1030 or MCA1684 or MCA2202 or MCA0472 or MCA0542 or MCA2127

266. Gamma-glutamylcysteine synthetase (MGLUCYS)
   ATP + L-cysteine zwitterion + L-glutamate => ADP + L-gamma-glutamyl-L-cysteinate(1-) + H(+) + phosphate  (cytosol)
   Genes: MCA2467

267. Glutathione synthetase (MGTHS)
   ATP + L-gamma-glutamyl-L-cysteinate(1-) + glycine => ADP + glutathione + H(+) + phosphate  (cytosol)
   Genes: MCA2338

268. Hydroxyacylglutathione hydrolase (MGLYOX)
   glutathione + H(+) + (R)-lactate => H2O + (R)-S-lactoylglutathionate(1-)  (cytosol)
   Genes: MCA0343

269. Glutathione peridoxase (MGTHPi)
   2 glutathione + hydrogen peroxide => glutathione disulfide(2-) + 2 H2O  (cytosol)
   Genes: MCA0841

270. Glutathione hydralase (periplasmic) (MGTHRDHpp)
   glutathione + H2O => L-cysteinylglycine + L-glutamate  (cytosol)
   Genes: MCA2148

271. Alanyl aminopeptidase (cys-gly) (MAMPTASECG)
   L-cysteinylglycine + H2O => L-cysteine zwitterion + glycine  (cytosol)
   Genes: MCA0774 or MCA2099

272. Thiazole phosphate synthesis (MTHZPSN)
   ATP + L-cysteine zwitterion + 1-deoxy-D-xylulose 5-phosphate(2-) + L-tyrosine zwitterion => 4-Hydroxy-benzyl alcohol + 4-methyl-5-(2-phosphonatooxyethyl)thiazole(2-) + L-alanine zwitterion + AMP + CO(2) + H2O + H(+) + diphosphate(3-)  (cytosol)
   Genes: MCA0212 or MCA0247 or MCA0989 or MCA2884

273. Seryl-tRNA synthetase (MSERTRS)
   AMP + diphosphate(3-) + L-seryl-tRNA(Ser) => ATP + L-serine + tRNA(Ser)  (cytosol)
   Genes: MCA1971 Closed in the default model.

274. Phosphatidylserine syntase (MPSSA_MCi)
   0.001 CDPdiacylglycerol + L-serine => CMP + H(+) + 0.001 Phosphatidylserine  (cytosol)
   Genes: MCA2273

275. phosphatidylserine decarboxylase (MPSD_MCi)
   H(+) + 0.001 Phosphatidylserine => CO(2) + 0.001 Phosphatidylethanolamin  (cytosol)
   Genes: MCA1409

276. Serine O-acetyltransferase (MSERAT)
   acetyl-CoA(4-) + L-serine => O-acetyl-L-serine zwitterion + CoA  (cytosol)
   Genes: MCA1436 or MCA1830 or MCA2611

277. L-serine deaminase (MSERD_L)
   L-serine => Ammonium + pyruvate  (cytosol)
   Genes: MCA0354

278. Acetolactate synthase (MACLS)
   H(+) + 2 pyruvate => 2-acetyllactate + CO(2)  (cytosol)
   Genes: MCA1837 or MCA2270 or MCA2271

279. Acetolactate decarboxylase (MACLDC)
   2-acetyllactate + H(+) => (R)-acetoin + CO(2)  (cytosol)
   Genes: MCA1838

280. Ketol-acid reductoisomerase (2,3-dihydroxy-3-methylbutanoate) (MKARA1)
   2-acetyllactate + H(+) + NADPH => 2,3-dihydroxy-3-methylbutanoate + NADP(+)  (cytosol)
   Genes: MCA2272

281. Dihydroxy-acid dehydratase (2,3-dihydroxy-3-methylbutanoate) (MDHAD1)
   2,3-dihydroxy-3-methylbutanoate => 3-methyl-2-oxobutanoate + H2O  (cytosol)
   Genes: MCA2082

282. 2-isopropylmalate synthase (MIPPS)
   3-methyl-2-oxobutanoate + acetyl-CoA(4-) + H2O => (2S)-2-isopropylmalate(2-) + CoA + H(+)  (cytosol)
   Genes: MCA2275

283. 2-isopropylmalate hydratase (MIPPMIb)
   (2S)-2-isopropylmalate(2-) <=> 2-isopropylmaleate(2-) + H2O  (cytosol)
   Genes: MCA2064 or MCA2065

284. 3-isopropylmalate dehydratase (MIPPMIa)
   2-isopropylmaleate(2-) + H2O <=> (2R,3S)-3-isopropylmalate(2-)  (cytosol)
   Genes: MCA2064 or MCA2065

285. 3-isopropylmalate dehydrogenase (MIPMD)
   (2R,3S)-3-isopropylmalate(2-) + NAD(+) => (2S)-2-isopropyl-3-oxosuccinate(2-) + H(+) + NADH(2-)  (cytosol)
   Genes: MCA2063

286. 2-Oxo-4-methyl-3-carboxypentanoate decarboxylation (MOMCDC)
   (2S)-2-isopropyl-3-oxosuccinate(2-) + H(+) => 4-methyl-2-oxopentanoate + CO(2)  (cytosol)
   Genes: MCA2063

287. Leucine transaminase (MLEUTA)
   4-methyl-2-oxopentanoate + L-glutamate => 2-oxoglutarate + L-leucine zwitterion  (cytosol)
   Genes: MCA2344

288. Glycine transaminase (MGLYTA)
   2-oxoglutarate + glycine <=> L-glutamate + glyoxylate  (cytosol)
   Genes: MCA1406

289. Glutamate dehydrogenase  NAD (MGLUDxi)
   L-glutamate + H2O + NAD(+) => 2-oxoglutarate + H(+) + NADH(2-) + Ammonium  (cytosol)
   Genes: MCA1684 or MCA1030 or MCA2039 or MCA2040 or MCA2202

290. Homocitrate synthase (MHCITS)
   acetyl-CoA(4-) + 2-oxoglutarate + H2O => CoA + H(+) + (2R)-homocitrate  (cytosol)
   Genes: MCA0254

291. LCYSTAT (MLCYSTAT)
   L-cysteate(1-) + 2-oxoglutarate => 3-sulfonatopyruvate(2-) + L-glutamate  (cytosol)
   Genes: MCA2202

292. Glutamate racemase (MGLUR)
   L-glutamate <=> D-glutamate  (cytosol)
   Genes: MCA1276

293. Glutamyl-tRNA synthetase (MGLUTRS)
   ATP + L-glutamate + tRNA(Glu) => AMP + L-glutamyl-tRNA(Glu) + diphosphate(3-)  (cytosol)
   Genes: MCA0510 or MCA1234

294. GLNTRAT (MGLNTRAT)
   ATP + L-glutamine zwitterion + L-glutamyl-tRNA(Glu) + H2O => ADP + Gln-tRNA(Gln) + L-glutamate + H(+) + phosphate  (cytosol)
   Genes: MCA0097 or MCA0098 or MCA0099 Closed in the default model.

295. Histidinol-phosphate transaminase (MHSTPT)
   L-glutamate + 3-(imidazol-4-yl)-2-oxopropyl phosphate(2-) => 2-oxoglutarate + L-histidinol phosphate(1-)  (cytosol)
   Genes: MCA1113 or MCA1417

296. O-Phospho-4-hydroxy-L-threonine:2-oxoglutarate aminotransferase (MOHPBAT)
   2-oxoglutarate + 4-(phosphonooxy)-L-threonine => L-glutamate + (R)-3-hydroxy-2-oxo-4-(phosphonatoooxy)butanoate  (cytosol)
   Genes: MCA1420

297. Ornithine transacetylase (MORNTAC)
   N(2)-acetyl-L-ornithine zwitterion + L-glutamate => N-acetyl-L-glutamate(2-) + L-ornithinium(1+)  (cytosol)
   Genes: MCA1679 or MCA2083

298. OCT GAPFILLING c (MOCT_GAPFILLING)
   carbamoyl phosphate(2-) + L-ornithinium(1+) <=> L-citrulline zwitterion + H(+) + phosphate  (cytosol)

299. Ornithine transaminase (MORNTA)
   2-oxoglutarate + L-ornithinium(1+) => L-glutamic 5-semialdehyde zwitterion + L-glutamate  (cytosol)
   Genes: MCA0809

300. Succinyldiaminopimelate transaminase (MSDPTA)
   L-glutamate + L-2-succinylamino-6-oxoheptanedioate(3-) <=> 2-oxoglutarate + N-(3-carboxylatopropionyl)-LL-2,6-diaminopimelate(2-)  (cytosol)
   Genes: MCA1491

301. Succinyl-diaminopimelate desuccinylase (MSDPDS)
   H2O + N-(3-carboxylatopropionyl)-LL-2,6-diaminopimelate(2-) => (2S,6S)-2,6-diaminopimelic acid dizwitterion + succinate(2-)  (cytosol)
   Genes: MCA1553

302. Diaminopimelate epimerase (MDAPE)
   (2S,6S)-2,6-diaminopimelic acid dizwitterion <=> meso-2,6-diaminopimelic acid dizwitterion  (cytosol)
   Genes: MCA0859

303. Diaminopimelate decarboxylase (MDAPDC)
   meso-2,6-diaminopimelic acid dizwitterion + H(+) => CO(2) + L-lysinium(1+)  (cytosol)
   Genes: MCA0858

304. Lysyl-tRNA synthetase (MLYSTRS)
   ATP + L-lysinium(1+) + polynucleotide => AMP + L-lysyl-tRNA(Lys) + diphosphate(3-)  (cytosol)
   Genes: MCA0301 or MCA1319 Closed in the default model.

305. Threonyl-tRNA synthetase (MTHRTRS)
   AMP + diphosphate(3-) + L-threonyl-tRNA(Thr) => ATP + L-threonine zwitterion + tRNA(Thr)  (cytosol)
   Genes: MCA0693 Closed in the default model.

306. L-threonine kinase - Gapfilling (MLTHRK_GAPFILLING)
   ATP + L-threonine zwitterion => ADP + H(+) + L-Threonine O-3-phosphate  (cytosol)

307. Threonine-phosphate decarboxylase (MTHRPD_GAPFILLING)
   H(+) + L-Threonine O-3-phosphate => (R)-1-ammoniopropan-2-yl phosphate(1-) + CO(2)  (cytosol)

308. ADCPS2 (MADCPS2)
   adenosylcobyrate + (R)-1-ammoniopropan-2-yl phosphate(1-) + ATP => adenosylcobinamide phosphate(1-) + ADP + H(+) + phosphate  (cytosol)
   Genes: MCA2287 or MCA2288

309. L-threonine deaminase (MTHRD_L)
   L-threonine zwitterion => 2-oxobutanoate + Ammonium  (cytosol)
   Genes: MCA0354

310. 2-Oxobutanoate dehydrogenase (MOBDHc)
   2-oxobutanoate + CoA + NAD(+) => CO(2) + NADH(2-) + propionyl-CoA(4-)  (cytosol)
   Genes: MCA3000 and MCA3001 and MCA3002

311. Dihydrofolate:NAD+ oxidoreductase (MDHFOR)
   folate + H(+) + NADH(2-) => dihydrofolate(2-) + NAD(+)  (cytosol)
   Genes: MCA2729

312. Dihydrofolate reductase (NAD+) (MDHFR2i)
   dihydrofolate(2-) + H(+) + NADH(2-) => NAD(+) + (6S)-5,6,7,8-tetrahydrofolate  (cytosol)
   Genes: MCA2729

313. HISTD GAPFILLING c (MHISTD_GAPFILLING)
   H2O + L-histidinol(1+) + 2 NAD(+) => 3 H(+) + L-histidine zwitterion + 2 NADH(2-)  (cytosol)

314. Enoyl-[acyl-carrier-protein] reductase (NADH) (n-C10:0) (MEAR100x)
   H(+) + NADH(2-) + trans-Dec-2-enoyl-[acp] => decanoyl-[acyl-carrier protein] + NAD(+)  (cytosol)
   Genes: MCA1263

315. 3-oxoacyl-[acyl-carrier-protein] synthase (n-C12:0) (M3OAS120)
   decanoyl-[acyl-carrier protein] + H(+) + carboxyacetyl-[acyl-carrier protein] => 3-Oxododecanoyl-[acp] + holo-[acyl-carrier protein] + CO(2)  (cytosol)
   Genes: MCA1999 or MCA0924 or MCA2879

316. Isocitrate dehydrogenase  NAD (MICDHxm)
   isocitrate(3-) + NAD(+) => 2-oxoglutarate + CO(2) + NADH(2-)  (cytosol)
   Genes: MCA3071

317. Enoyl-[acyl-carrier-protein] reductase (NADH) (n-C18:0) (MEAR180x)
   H(+) + NADH(2-) + Trans-octadec-2-enoyl-[acyl-carrier protein] => NAD(+) + Octadecanoyl-ACP (n-C18:0ACP)  (cytosol)
   Genes: MCA1263

318. IMP dehydrogenase (MIMPD)
   H2O + IMP(2-) + NAD(+) => H(+) + NADH(2-) + 5'-xanthylate(2-)  (cytosol)
   Genes: MCA0291

319. FMN reductase - Gapfillinh (MFMNRx_GAPFILLING)
   flavin mononucleotide + H(+) + NADH(2-) => FMNH2 + NAD(+)  (cytosol)

320. 5,6-dimethylbenzimidazole synthase (MBLUB)
   FMNH2 + H2O + dioxygen => 5,6-dimethylbenzimidazole + doxopa_c + D-erythrose 4-phosphate(2-) + urea_c  (cytosol)
   Genes: MCA2289

321. Nicotinate-nucleotide dimethylbenzimidazole phosphoribosyltransferase (MNNDMBRT)
   5,6-dimethylbenzimidazole + nicotinate beta-D-ribonucleotide => alpha-ribazole 5'-phosphate(2-) + H(+) + nicotinate  (cytosol)
   Genes: MCA0463

322. Alpha-ribazole 5-phosphate phosphatase (MRZ5PP)
   alpha-ribazole 5'-phosphate(2-) + H2O <=> phosphate + alpha-ribazole  (cytosol)
   Genes: MCA0464

323. NAPRTase (MNAPRT)
   H(+) + nicotinate + 5-phosphoribosyl diphosphate => nicotinate beta-D-ribonucleotide + diphosphate(3-)  (cytosol)
   Genes: MCA2760 Closed in the default model.

324. 1 H(+) + 1 nicotinate beta-D-ribonucleotide + 1 ATP = 1 diphosphate(3-) + 1 deamido-NAD(2-) (MNNATi)
   ATP + H(+) + nicotinate beta-D-ribonucleotide => deamido-NAD(2-) + diphosphate(3-)  (cytosol)
   Genes: MCA1879

325. Nicotinate-mononucleotide adenylyltransferase (MNADS2)
   ATP + deamido-NAD(2-) + L-glutamine zwitterion + H2O => AMP + L-glutamate + H(+) + NAD(+) + diphosphate(3-)  (cytosol)
   Genes: MCA0969

326. TetrahydrofolateL glutamate gamma ligase  ADP forming (MTHFGLUS)
   ATP + L-glutamate + (6S)-5,6,7,8-tetrahydrofolate => ADP + H(+) + phosphate + a tetrahydrofolate-glutamate  (cytosol)
   Genes: MCA2492 Closed in the default model.

327. Tyrosine transaminase (MTYRTA)
   3-(4-hydroxyphenyl)pyruvate + L-glutamate => 2-oxoglutarate + L-tyrosine zwitterion  (cytosol)
   Genes: MCA2202 or MCA1113 or MCA1417

328. Tyrosyl-tRNA synthetase (MTYRTRS)
   AMP + diphosphate(3-) + L-tyrosyl-tRNA(Tyr) <=> ATP + tRNA(Tyr) + L-tyrosine zwitterion  (cytosol)
   Genes: MCA0749

329. Valine transaminase (MVALTA)
   3-methyl-2-oxobutanoate + L-glutamate => 2-oxoglutarate + L-valine zwitterion  (cytosol)
   Genes: MCA2344

330. Valine dehydrogenase (MVALDHr)
   H2O + NAD(+) + L-valine zwitterion => 3-methyl-2-oxobutanoate + H(+) + NADH(2-) + Ammonium  (cytosol)
   Genes: MCA2344

331. 3-methyl-2-oxobutanoate hydroxymethyltransferase (MMOHMT)
   3-methyl-2-oxobutanoate + H2O + (6R)-5,10-methylenetetrahydrofolate => 2-dehydropantoate + (6S)-5,6,7,8-tetrahydrofolate  (cytosol)
   Genes: MCA2314

332. 2-dehydropantoate 2-reductase (MDPR)
   2-dehydropantoate + H(+) + NADPH => NADP(+) + (R)-pantoate  (cytosol)
   Genes: MCA2523

333. Phosphogluconate dehydrogenase (MGND)
   6-phosphonatooxy-D-gluconate + NADP(+) => CO(2) + NADPH + D-ribulose 5-phosphate(2-)  (cytosol)
   Genes: MCA1950

334. Arabinose-5-phosphate isomerase (MA5PISO)
   D-ribulose 5-phosphate(2-) <=> D-arabinose 5-phosphate  (cytosol)
   Genes: MCA0746

335. 3-deoxy -D-manno-octulosonic -acid 8-phosphate synthase (MKDOPS)
   D-arabinose 5-phosphate + H2O + phosphoenolpyruvate => 8-phosphonato-3-deoxy-D-manno-oct-2-ulosonate(3-) + phosphate  (cytosol)
   Genes: MCA2514

336. 3-deoxy-manno-octulosonate-8-phosphatase (MKDOPP)
   H2O + 8-phosphonato-3-deoxy-D-manno-oct-2-ulosonate(3-) => 3-deoxy-D-manno-octulosonate + phosphate  (cytosol)
   Genes: MCA0745

337. KDOCT (MKDOCT)
   CTP(3-) + 3-deoxy-D-manno-octulosonate => CMP-3-deoxy-D-manno-octulosonate + diphosphate(3-)  (cytosol)
   Genes: MCA0635

338. 3-deoxy-D-manno-octulosonic acid transferase (MMOAT)
   CMP-3-deoxy-D-manno-octulosonate + lipid IVA(4-) => CMP + H(+) + (KDO)-lipid IVA  (cytosol)
   Genes: MCA2034

339. 3-deoxy-D-manno-octulosonic acid transferase (MMOAT2)
   CMP-3-deoxy-D-manno-octulosonate + (KDO)-lipid IVA => CMP + H(+) + (KDO)2-lipid IVA  (cytosol)
   Genes: MCA2034

340. Endotoxin Synthesis (lauroyl transferase) (MEDTXS1_GAPFILLING)
   a dodecanoyl-[acp] + (KDO)2-lipid IVA => holo-[acyl-carrier protein] + KDO(2)-lipid IV(A) with laurate  (cytosol)

341. Endotoxin Synthesis (myristoyl transferase) (MEDTXS2_GAPFILLING)
   KDO(2)-lipid IV(A) with laurate + myristoyl-[acyl-carrier protein] => holo-[acyl-carrier protein] + KDO(2)-lipid (A)  (cytosol)

342. Heptosyltransferase I (LPS core synthesis) (MHEPT1_GAPFILLING)
   ADP-L-glycero-D-manno-heptose + KDO(2)-lipid (A) => ADP + H(+) + Heptosyl-kdo2-lipidA  (cytosol)

343. Heptosyltransferase II (LPS core synthesis) (MHEPT2_GAPFILLING)
   ADP-L-glycero-D-manno-heptose + Heptosyl-kdo2-lipidA => ADP + H(+) + Heptosyl-heptosyl-kdo2-lipidA  (cytosol)

344. LPS heptose kinase I (LPS core synthesis) (MHEPK1_GAPFILLING)
   ATP + Heptosyl-heptosyl-kdo2-lipidA => ADP + H(+) + Phospho-heptosyl-heptosyl-kdo2-lipidA  (cytosol)

345. Heptosyltransferase III (LPS core synthesis) (MHEPT3_GAPFILLING)
   ADP-L-glycero-D-manno-heptose + Phospho-heptosyl-heptosyl-kdo2-lipidA => ADP + H(+) + Heptosyl-phospho-heptosyl-heptosyl-kdo2-lipidA  (cytosol)

346. LPS heptose kinase II (LPS core synthesis) (MHEPK2_GAPFILLING)
   ATP + Heptosyl-phospho-heptosyl-heptosyl-kdo2-lipidA => ADP + H(+) + Phospho-heptosyl-phospho-heptosyl-heptosyl-kdo2-lipidA  (cytosol)

347. 3-deoxy-D-manno-octulosonic acid transferase III (LPS core biosynthesis) (MMOAT3C_GAPFILLING)
   CMP-3-deoxy-D-manno-octulosonate + Phospho-heptosyl-phospho-heptosyl-heptosyl-kdo2-lipidA => CMP + H(+) + Kdo-phospho-heptosyl-phospho-heptosyl-heptosyl-kdo2-lipidA  (cytosol)

348. Rhamnosyltransferase I (LPS core biosynthesis) (MRHAT1_GAPFILLING)
   dTDP-6-deoxy-beta-L-mannose + Kdo-phospho-heptosyl-phospho-heptosyl-heptosyl-kdo2-lipidA => dTDP + H(+) + Inner core oligosaccharide lipid A (E coli)  (cytosol)

349. Nucleoside-diphosphate kinase (ATP:dTDP) (MNDPK4)
   ATP + dTDP <=> ADP + dTTP(3-)  (cytosol)
   Genes: MCA2886

350. Glucose-1-phosphate thymidylyltransferase (MG1PTT)
   dTTP(3-) + alpha-D-glucose 1-phosphate(2-) + H(+) => dTDP-alpha-D-glucose + diphosphate(3-)  (cytosol)
   Genes: MCA1283

351. DTDPglucose 4,6-dehydratase (MTDPGDH)
   dTDP-alpha-D-glucose => dTDP-4-dehydro-6-deoxy-alpha-D-glucose + H2O  (cytosol)
   Genes: MCA1165 or MCA1282

352. DTDP-4-dehydrorhamnose 3,5-epimerase (MTDPDRE)
   dTDP-4-dehydro-6-deoxy-alpha-D-glucose <=> dTDP-4-dehydro-6-deoxy-L-mannose(2-)  (cytosol)
   Genes: MCA1284

353. DTDP-4-dehydrorhamnose reductase (MTDPDRR)
   dTDP-4-dehydro-6-deoxy-L-mannose(2-) + H(+) + NADPH => dTDP-6-deoxy-beta-L-mannose + NADP(+)  (cytosol)
   Genes: MCA1285

354. 1 CO(2) + 1 2-oxoglutarate + 1 NADPH = 1 NADP(+) + 1 isocitrate(3-) (MICDHyi)
   isocitrate(3-) + NADP(+) => 2-oxoglutarate + CO(2) + NADPH  (cytosol)
   Genes: MCA3071

355. Isopentenyl-diphosphate synthase (MIDS1)
   H2O + Isopentenyl diphosphate + NADP(+) => 1-hydroxy-2-methyl-2-(E)-butenyl 4-diphosphate + H(+) + NADPH  (cytosol)
   Genes: MCA1815

356. 1-hydroxy-2-methyl-2-(E)-butenyl 4-diphosphate reductase (ipdp) (MIPDPS)
   1-hydroxy-2-methyl-2-(E)-butenyl 4-diphosphate + H(+) + NADH(2-) => H2O + Isopentenyl diphosphate + NAD(+)  (cytosol)
   Genes: MCA1815

357. Octaprenyl pyrophosphate synthase (MOCTDPS)
   Farnesyl diphosphate + 5 Isopentenyl diphosphate => all-trans-Octaprenyl diphosphate + 5 diphosphate(3-)  (cytosol)
   Genes: MCA2996

358. Tryptophanyl-tRNA synthetase (MTRPTRS)
   AMP + diphosphate(3-) + L-tryptophyl-tRNA(Trp) => ATP + tRNA(Trp) + L-tryptophan zwitterion  (cytosol)
   Genes: MCA2526 Closed in the default model.

359. L-serine hydrolyase (MSERH)
   D-glyceraldehyde 3-phosphate + H2O + L-tryptophan zwitterion => (1S,2R)-1-C-(indol-3-yl)glycerol 3-phosphate(2-) + L-serine  (cytosol)
   Genes: MCA2494 or MCA2495

360. D-glyceraldehyde-3-phosphate lyase (MG3PL)
   (1S,2R)-1-C-(indol-3-yl)glycerol 3-phosphate(2-) => D-glyceraldehyde 3-phosphate + indole  (cytosol)
   Genes: MCA2494

361. Transaldolase (MTALA)
   D-erythrose 4-phosphate(2-) + beta-D-fructofuranose 6-phosphate(2-) <=> D-glyceraldehyde 3-phosphate + sedoheptulose 7-phosphate(2-)  (cytosol)
   Genes: MCA3045

362. Transketolase (MTKT1)
   D-ribose 5-phosphate + D-xylulose 5-phosphate(2-) <=> D-glyceraldehyde 3-phosphate + sedoheptulose 7-phosphate(2-)  (cytosol)
   Genes: MCA3040 or MCA3046

363. Transketolase (MTKT2)
   beta-D-fructofuranose 6-phosphate(2-) + D-glyceraldehyde 3-phosphate <=> D-erythrose 4-phosphate(2-) + D-xylulose 5-phosphate(2-)  (cytosol)
   Genes: MCA3040 or MCA3046

364. Phosphoketolase (MPKLi)
   phosphate + D-xylulose 5-phosphate(2-) => acetyl phosphate(2-) + D-glyceraldehyde 3-phosphate + H2O  (cytosol)
   Genes: MCA1587

365. Triose-phosphate isomerase (MTPI)
   glycerone phosphate <=> D-glyceraldehyde 3-phosphate  (cytosol)
   Genes: MCA0674

366. Ribulose 5-phosphate 3-epimerase (MRPE)
   D-ribulose 5-phosphate(2-) <=> D-xylulose 5-phosphate(2-)  (cytosol)
   Genes: MCA2582

367. Sedoheptulose 7-phosphate isomerase (MS7PI)
   sedoheptulose 7-phosphate(2-) <=> D-glycero-beta-D-manno-heptose 7-phosphate  (cytosol)
   Genes: MCA0183

368. D-glycero-D-manno-heptose 7-phosphate kinase (MGMHEPK)
   ATP + D-glycero-beta-D-manno-heptose 7-phosphate => ADP + D-glycero-beta-D-manno-heptose 1,7-bisphosphate + H(+)  (cytosol)
   Genes: MCA1736

369. D-glycero-D-manno-heptose 1,7-bisphosphate phosphatase (MGMHEPPA)
   D-glycero-beta-D-manno-heptose 1,7-bisphosphate + H2O => D-glycero-beta-D-manno-heptose 1-phosphate + phosphate  (cytosol)
   Genes: MCA2051

370. D-glycero-D-manno-hepose 1-phosphate adenyltransferase (MGMHEPAT)
   ATP + D-glycero-beta-D-manno-heptose 1-phosphate + H(+) => ADP-D-glycero-D-manno-heptose(2-) + diphosphate(3-)  (cytosol)
   Genes: MCA1736

371. ADP-D-glycero-D-manno-heptose epimerase (MAGMHE_GAPFILLING)
   ADP-D-glycero-D-manno-heptose(2-) <=> ADP-L-glycero-D-manno-heptose  (cytosol)

372. Heptosyltransferase IV (LPS core synthesis) (MHEPT4_GAPFILLING)
   ADP-L-glycero-D-manno-heptose + Glucosyl-glucosyl-galactosyl-glucosyl-inner core oligosaccharide lipid A => ADP + Core oligosaccharide lipid A + H(+)  (cytosol)

373. Valyl-tRNA synthetase (MVALTRS)
   AMP + diphosphate(3-) + L-valyl-tRNA(Val) => ATP + tRNA(Val) + L-valine zwitterion  (cytosol)
   Genes: MCA2097 Closed in the default model.

374. Tryptophan synthase (indole) (MTRPS2)
   indole + L-serine => H2O + L-tryptophan zwitterion  (cytosol)
   Genes: MCA2495 or MCA2494

375. Serine--glyoxylate aminotransferase (MSGAT)
   glyoxylate + L-serine => glycine + 3-hydroxypyruvate  (cytosol)
   Genes: MCA1406 or MCA1660

376. GLYOp (MGLYOp)
   glycine + H2O + dioxygen => glyoxylate + hydrogen peroxide + Ammonium  (cytosol)
   Genes: MCA1406

377. DDPGA (MDDPGA)
   glyoxylate + pyruvate <=> 4-hydroxy-2-oxoglutarate(2-)  (cytosol)
   Genes: MCA0038

378. Glycolate dehydrogenase (NAD) (MGLYCLTDx)
   glyoxylate + H(+) + NADH(2-) => glycolate + NAD(+)  (cytosol)
   Genes: MCA1499 or MCA1500 or MCA1501 or MCA1748

379. GLYCTO1 (MGLYCTO1)
   glycolate + dioxygen => glyoxylate + hydrogen peroxide  (cytosol)
   Genes: MCA1499 or MCA1500 or MCA1501 or MCA1748

380. Glycolate dehydrogenase (NADP) (MGLYCLTDy)
   glyoxylate + H(+) + NADPH => glycolate + NADP(+)  (cytosol)
   Genes: MCA1499 or MCA1500 or MCA1501 or MCA1748

381. MDHy (MMDHy)
   H(+) + NADPH + oxaloacetate <=> (S)-malate + NADP(+)  (cytosol)
   Genes: MCA0610

382. Malate dehydrogenase (MMDH)
   (S)-malate + NAD(+) => H(+) + NADH(2-) + oxaloacetate  (cytosol)
   Genes: MCA0610

383. L hydroxyproline reductase  NAD (MHPROa)
   1-pyrroline-3-hydroxy-5-carboxylate + 2 H(+) + NADH(2-) => trans-4-hydroxy-L-proline zwitterion + NAD(+)  (cytosol)
   Genes: MCA1535 Closed in the default model.

384. Malic enzyme (NAD) (MME1)
   (S)-malate + NAD(+) => CO(2) + NADH(2-) + pyruvate  (cytosol)
   Genes: MCA1836

385. HSDx (MHSDx)
   L-aspartate 4-semialdehyde + H(+) + NADH(2-) => L-homoserine zwitterion + NAD(+)  (cytosol)
   Genes: MCA0597

386. HSK GAPFILLING c (MHSK_GAPFILLING)
   ATP + L-homoserine zwitterion => ADP + H(+) + O-phosphonato-L-homoserine(2-)  (cytosol)

387. Threonine synthase (MTHRS)
   H2O + O-phosphonato-L-homoserine(2-) => phosphate + L-threonine zwitterion  (cytosol)
   Genes: MCA0596

388. Homoserine O-succinyltransferase (MHSST)
   L-homoserine zwitterion + succinyl-CoA(5-) <=> CoA + O-succinyl-L-homoserinate(1-)  (cytosol)
   Genes: MCA1876

389. SHSL2r (MSHSL2r)
   hydrogen sulfide + O-succinyl-L-homoserinate(1-) => H(+) + homocysteine zwitterion + succinate(2-)  (cytosol)
   Genes: MCA2488